One subsystem of AGORA2 Salmonella enterica subsp enterica serovar Enteritidis str CDC 2010K 0895, a genome-scale metabolic model of Salmonella enterica subsp enterica serovar Enteritidis str CDC 2010K 0895, version 2.01: 15 reactions and 9 genes.

1. 1-deoxy-D-xylulose 5-phosphate synthase, EC 4.1.3.37
   Glyceraldehyde 3-phosphate + H+ + Pyruvate -> CO2 + 1-deoxy-D-xylulose 5-phosphate  (cytosol)
   Genes: 885384.3.1382.peg

2. 1-deoxy-D-xylulose reductoisomerase, reversible, EC 1.1.1.267
   1-deoxy-D-xylulose 5-phosphate + H+ + NADPH <-> 2-C-methyl-D-erythritol 4-phosphate + NADP+  (cytosol)
   Genes: SEEE0895_RS26570

3. 2-C-methyl-D-erythritol 4-phosphate cytidylyltransferase, EC 2.7.7.60
   2-C-methyl-D-erythritol 4-phosphate + CTP + H+ -> 4-(cytidine 5-diphospho)-2-C-methyl-D-erythritol + Diphosphate  (cytosol)
   Genes: SEEE0895_RS35110

4. 4-(cytidine 5-diphospho)-2-C-methyl-D-erythritol kinase, EC 2.7.1.148
   4-(cytidine 5-diphospho)-2-C-methyl-D-erythritol + ATP -> 2-phospho-4-(cytidine 5-diphospho)-2-C-methyl-D-erythritol + ADP + H+  (cytosol)
   Genes: SEEE0895_RS37595

5. 2-C-methyl-D-erythritol 2,4-cyclodiphosphate synthase, EC 4.6.1.12
   2-phospho-4-(cytidine 5-diphospho)-2-C-methyl-D-erythritol -> 2-C-methyl-D-erythritol 2,4-cyclodiphosphate + CMP  (cytosol)
   Genes: SEEE0895_RS35105

6. 2C-methyl-D-erythritol 2,4 cyclodiphosphate dehydratase, EC 1.17.7.1
   2-C-methyl-D-erythritol 2,4-cyclodiphosphate + NADH -> 1-hydroxy-2-methyl-2-(E)-butenyl 4-diphosphate + H2O + NAD+  (cytosol)
   Genes: SEEE0895_RS42175

7. 1-hydroxy-2-methyl-2-(E)-butenyl 4-diphosphate reductase (dmpp), EC 1.17.1.2
   1-hydroxy-2-methyl-2-(E)-butenyl 4-diphosphate + H+ + NADH -> Dimethylallyl diphosphate + H2O + NAD+  (cytosol)
   Genes: SEEE0895_RS25100

8. 4-hydroxy-3-methylbut-2-enyl diphosphate reductase (NADP), reversible, EC 1.17.1.2
   1-hydroxy-2-methyl-2-(E)-butenyl 4-diphosphate + H+ + NADPH <-> Dimethylallyl diphosphate + H2O + NADP+  (cytosol)
   Genes: SEEE0895_RS25100

9. 1-hydroxy-2-methyl-2-(E)-butenyl 4-diphosphate reductase (ipdp), EC 1.17.1.2
   1-hydroxy-2-methyl-2-(E)-butenyl 4-diphosphate + H+ + NADH -> H2O + Isopentenyl diphosphate + NAD+  (cytosol)
   Genes: SEEE0895_RS25100

10. geranylgeranyltranstransferase, EC 2.5.1.81
   2-trans,6-trans,10-trans-geranylgeranyl diphosphate(3-) + Isopentenyl diphosphate -> all-trans-Pentaprenyl diphosphate + Diphosphate  (cytosol)
   Genes: SEEE0895_RS36980

11. trans-pentaprenyltranstransferase, EC 2.5.1.90
   Isopentenyl diphosphate + all-trans-Pentaprenyl diphosphate -> all-trans-Hexaprenyl diphosphate + Diphosphate  (cytosol)
   Genes: SEEE0895_RS36980

12. trans-hexaprenyltranstransferase, EC 2.5.1.30
   all-trans-Hexaprenyl diphosphate + Isopentenyl diphosphate -> all-trans-Heptaprenyl diphosphate + Diphosphate  (cytosol)
   Genes: SEEE0895_RS36980

13. all-trans-Heptaprenyltransferase, EC 2.5.1.90
   all-trans-Heptaprenyl diphosphate + Isopentenyl diphosphate -> all-trans-Octaprenyl diphosphate + Diphosphate  (cytosol)
   Genes: SEEE0895_RS36980

14. isopentenyl-diphosphateNAD(P)+ oxidoreductase, EC 1.17.1.2
   1-hydroxy-2-methyl-2-(E)-butenyl 4-diphosphate + H+ + NADPH -> H2O + Isopentenyl diphosphate + NADP+  (cytosol)
   Genes: SEEE0895_RS25100

15. solanesyl-diphosphate:4-hydroxybenzoate nonaprenyltransferase
   4-hydroxybenzoate + all-trans-Nonaprenyl diphosphate; solanesyl diphosphate <-> Nonaprenyl-4-hydroxybenzoate + Diphosphate  (cytosol)
   Genes: SEEE0895_RS28640

Genes: SEEE0895_RS37595, SEEE0895_RS25100, SEEE0895_RS26570, 885384.3.1382.peg, SEEE0895_RS36980, SEEE0895_RS42175, SEEE0895_RS35105, SEEE0895_RS35110, SEEE0895_RS28640

Subsystem: Terpenoid backbone biosynthesis